A KEGG organism pathway
Organism: Staphylococcus aureus subsp. aureus M013 (CA-MRSA) (Prokaryotes > Bacteria > Bacilli > Staphylococcus)
Derived from the reference map by orthology, which does not show that the pathway is active here.
Only part of this genome's gene assignments is listed here.

## Genes
- secA (M013TW_0740): preprotein translocase subunit SecA [K03070; EC 7.4.2.8]
- secA2 (M013TW_2630): accessory Sec system translocase SecA2 [K03070; EC 7.4.2.8]
- secE (M013TW_0520): preprotein translocase subunit SecE [K03073]
- secG (M013TW_0769): preprotein translocase subunit SecG [K03075]
- secY (M013TW_2190): preprotein translocase subunit SecY [K03076]
- M013TW_2634: accessory Sec system protein translocase subunit SecY2 [K03076]
- M013TW_1175: signal recognition particle protein [K03106; EC 3.6.5.4]
- ftsY (M013TW_1173): signal recognition particle-docking protein FtsY [K03110]
- M013TW_0326: twin-arginine translocase TatA/TatE family subunit [K03116]
- tatC (M013TW_0325): twin-arginine translocase subunit TatC [K03118]
- yajC (M013TW_1658): preprotein translocase subunit YajC [K03210]
- yidC (M013TW_2048): membrane protein insertase YidC [K03217]
- M013TW_1657: protein translocase subunit SecDF [K12257]

This pathway is Bacterial secretion system - Staphylococcus aureus subsp. aureus M013 (CA-MRSA).
KEGG pathway suu03070
Class: Environmental Information Processing > Membrane transport
